De Novo Triacylglycerol Biosynthesis TG(a-25:0/a-15:0/a-13:0) (SMP0039154, PW040058)

Organism: Homo sapiens
Category: Metabolic

Summary
A triglyceride (TG, triacylglycerol, TAG, or triacylglyceride) is an ester derived from glycerol and three fatty acids. Triglycerides are the main constituents of body fat in humans and other animals, as well as vegetable fat. They are also present in the blood to enable the bidirectional transference of adipose fat and blood glucose from the liver, and are a major component of human skin oils. (Wikipedia) De novo biosynthesis of triglycerides is also known as the phosphatidic acid pathway, and it is mainly associated with the liver and adipose tissue. All membrane-localized enzymes are coloured dark green in the image. First, dihydroxyacetone phosphate (or glycerone phosphate) from glycolysis is used by the cytosolic enzyme glycerol-3-phosphate dehydrogenase [NAD(+)] to synthesize sn-glycerol 3-phosphate. Second, the mitochondrial outer membrane enzyme glycerol-3-phosphate acyltransferase esterifies an acyl-group to the sn-1 position of sn-glycerol 3-phosphate to form 1-acyl-sn-glycerol 3-phosphate (lysophosphatidic acid or LPA). The next three steps are localized to the endoplasmic reticulum membrane. The enzyme 1-acyl-sn-glycerol-3-phosphate acyltransferase converts LPA into phosphatidic acid (1,2-diacyl-sn-glycerol 3-phosphate) by esterifying an acyl-group to the sn-2 position of the glycerol backbone. Next, magnesium-dependent phosphatidate phosphatase catalyzes the conversion of phosphatidic acid into diacylglycerol. Last, the enzyme diacylglycerol O-acyltransferase synthesizes triacylglycerol from diacylglycerol and a fatty acyl-CoA.

Reactions
1. NADH + Dihydroxyacetone phosphate + Hydrogen Ion => NAD + Glycerol 3-phosphate; catalysed by Glycerol-3-phosphate dehydrogenase [NAD(+)], cytoplasmic (GPD1)
2. Anteisopentacosanoyl-CoA + Glycerol 3-phosphate => Coenzyme A + LPA(a-25:0/0:0); catalysed by Glycerol-3-phosphate acyltransferase 1, mitochondrial (GPAM)
3. LPA(a-25:0/0:0) + Anteisopentadecanoyl-CoA => Coenzyme A + PA(a-25:0/a-15:0); catalysed by 1-acyl-sn-glycerol-3-phosphate acyltransferase alpha (AGPAT1)
4. Water + PA(a-25:0/a-15:0) => DG(a-25:0/a-15:0/0:0) + Phosphate; catalysed by Phosphatidate phosphatase LPIN1 (LPIN1)
5. Anteisotridecanoyl-CoA + DG(a-25:0/a-15:0/0:0) => Coenzyme A + TG(a-25:0/a-15:0/a-13:0); catalysed by Diacylglycerol O-acyltransferase 1 (DGAT1)

Linked pathways
Glycolysis via Dihydroxyacetone phosphate

Proteins
Glycerol-3-phosphate acyltransferase 1, mitochondrial (GPAM, Q9HCL2); Glycerol-3-phosphate dehydrogenase [NAD(+)], cytoplasmic (GPD1, P21695); 1-acyl-sn-glycerol-3-phosphate acyltransferase alpha (AGPAT1, Q99943); Diacylglycerol O-acyltransferase 1 (DGAT1, O75907); Phosphatidate phosphatase LPIN1 (LPIN1, Q14693)

Metabolites
Anteisopentacosanoyl-CoA; Anteisopentadecanoyl-CoA; Anteisotridecanoyl-CoA; Coenzyme A; DG(a-25:0/a-15:0/0:0); Dihydroxyacetone phosphate; Glycerol 3-phosphate; Hydrogen Ion; LPA(a-25:0/0:0); NAD; NADH; PA(a-25:0/a-15:0); Phosphate; TG(a-25:0/a-15:0/a-13:0); Water

References
PMID 18238778, PMID 21873652, PMID 16214399, PMID 8944226, PMID 24549054, PMID 7772607, PMID 14702039, PMID 17974005